Cell wall biosynthesis in Lactobacillus crispatus MV 1A US
Subsystem of AGORA2 Lactobacillus crispatus MV 1A US, a genome-scale metabolic model of Lactobacillus crispatus MV 1A US, version 2.01. It holds 68 reactions and 31 genes.
Reactions are grouped by the subsystem they have in other AGORA2 strains.

1. R07384 (CDPEAS)
   CMP + 2 H+ + Plasmenylethanolamine ⇌ 1-Alkenyl-2-acylglycerol + CDP-ethanolamine(1-)  (cytoplasm)
   Genes: HMPREF0507_RS00175 or WP_005718838.1

2. CDP-glycerol polyglycerophosphate glycerophosphotransferase (CDPGLYCGPT)
   N-Acetyl-beta-D-mannosaminyl-1,4-N-acetyl-D- glucosaminyldiphosphoundecaprenol + 45 CDPglycerol ⇌ 45 CMP + 45 H+ + Prenol-45n teichoic acid  (cytoplasm)
   Genes: unknown gene and HMPREF0507_RS11565

3. D-alanine-polyphosphoribitol ligase (ALAPGPL)
   45 D-alanine + 45 ATP + Prenol-45n teichoic acid → 45 AMP + 45 H2O + 45 Diphosphate + Prenol-45n teichoic acid-alanine substituted  (cytoplasm)
   Genes: HMPREF0507_RS03050 and (WP_005719981.1 or HMPREF0507_RS03055) and HMPREF0507_RS03065 and HMPREF0507_RS03060

4. Teichoic acid D-alanine substituted export (TECAAE)
   Peptidoglycan polymer (n-1 subunits) + Prenol-45n teichoic acid-alanine substituted ⇌ glycerol teichoic acid (n=45), linked, D-ala substituted + Undecaprenyl phosphate  (cytoplasm)

5. UDP-N-acetylglucosamine:undecaprenylphosphate N-acetylglucosamine -1-phosphate transferase (ACGAMT), EC 2.7.8.33
   UDP-N-acetyl-alpha-D-glucosamine(2-) + Undecaprenyl phosphate → UMP + Undecaprenyl diphospho N-acetyl-glucosamine  (cytoplasm)
   Genes: HMPREF0507_RS01770

6. Minor teichoic acid synthesis (n=30) (TECA4S)
   H2O + 30 UDP-N-acetyl-D-galactosamine(2-) + 30 UDPglucose ⇌ minor teichoic acid (acetylgalactosamine glucose phosphate, n=30) + 30 UDP + 30 UMP  (cytoplasm)

7. phospho-N-acetylmuramoyl-pentapeptide-transferase (gamma-glutamate) (PAPPT2), EC 2.7.8.13
   UDP-N-acetylmuramoyl-L-alanyl-gamma-D-glutamyl-L-lysyl-D-alanyl-D-alanine + Undecaprenyl phosphate → Undecaprenyl-diphospho-N-acetylmuramoyl-L-alanyl-gamma-D-glutamyl-L-lysyl-D-alanyl-D-alanine + UMP  (cytoplasm)
   Genes: WP_005718838.1 or HMPREF0507_RS00175

8. UDP-N-acetylglucosamine-N-acetylmuramyl-(pentapeptide)pyrophosphoryl-undecaprenol N-acetylglucosamine transferase (UAGPT2), EC 2.4.1.227
   Undecaprenyl-diphospho-N-acetylmuramoyl-L-alanyl-gamma-D-glutamyl-L-lysyl-D-alanyl-D-alanine + UDP-N-acetyl-alpha-D-glucosamine(2-) → H+ + Undecaprenyl-diphospho-N-acetylmuramoyl-(N-acetylglucosamine)-L-alanyl-gamma-D-glutamyl-L-lysyl-D-alanyl-D-alanine + UDP  (cytoplasm)
   Genes: WP_005718840.1 or HMPREF0507_RS00185

9. glutamine synthetase (uaaGgla) (GLNSP2), EC 6.3.1.2
   ATP + Ammonium + Undecaprenyl-diphospho-N-acetylmuramoyl-(N-acetylglucosamine)-L-alanyl-gamma-D-glutamyl-L-lysyl-D-alanyl-D-alanine → ADP + H+ + phosphate + Undecaprenyl-diphospho-N-acetylmuramoyl-(N-acetylglucosamine)-L-alanyl-D-isoglutaminyl-L-lysyl-D-alanyl-D-alanine  (cytoplasm)
   Genes: HMPREF0507_RS04785

10. phospho-N-acetylmuramoyl-pentapeptide-transferase (meso-2,6-diaminopimelate) (PAPPT3), EC 2.7.8.13
   Undecaprenyl phosphate + UDP-N-acetylmuramoyl-L-alanyl-D-glutamyl-meso-2,6-diaminopimeloyl-D-alanyl-D-alanine → Undecaprenyl-diphospho-N-acetylmuramoyl-L-alanyl-D-glutamyl-meso-2,6-diaminopimeloyl-D-alanyl-D-alanine + UMP  (cytoplasm)
   Genes: HMPREF0507_RS00175 or WP_005718838.1

11. UDP-N-acetylglucosamine-N-acetylmuramyl-(pentapeptide)pyrophosphoryl-undecaprenol N-acetylglucosamine transferase (UAGPT3), EC 2.4.1.227
   UDP-N-acetyl-alpha-D-glucosamine(2-) + Undecaprenyl-diphospho-N-acetylmuramoyl-L-alanyl-D-glutamyl-meso-2,6-diaminopimeloyl-D-alanyl-D-alanine → H+ + Undecaprenyl-diphospho-N-acetylmuramoyl-(N-acetylglucosamine)-L-ala-D-glu-meso-2,6-diaminopimeloyl-D-ala-D-ala + UDP  (cytoplasm)
   Genes: WP_005718840.1 or HMPREF0507_RS00185

12. glutamine synthetase (uaagmda) (GLNSP3), EC 6.3.1.2
   ATP + Ammonium + Undecaprenyl-diphospho-N-acetylmuramoyl-(N-acetylglucosamine)-L-ala-D-glu-meso-2,6-diaminopimeloyl-D-ala-D-ala → ADP + H+ + phosphate + Undecaprenyl-diphospho-N-acetylmuramoyl-(N-acetylglucosamine)-L-alanyl-D-glutaminyl-meso-2,6-diaminopimeloyl-D-alanyl-D-alanine  (cytoplasm)
   Genes: HMPREF0507_RS04785

13. Peptidoglycan subunit synthesis (PEPGLY)
   Peptidoglycan polymer (n-1 subunits) + H+ + Undecaprenyl-diphospho-N-acetylmuramoyl-(N-acetylglucosamine)-L-ala-D-glu-meso-2,6-diaminopimeloyl-D-ala-D-ala → Peptidoglycan polymer (n subunits) + CO2 + Undecaprenyl diphosphate  (cytoplasm)
   Genes: HMPREF0507_RS07005 or HMPREF0507_RS04190

14. undecaprenyl-diphosphatase (UDCPDP), EC 3.6.1.27
   H2O + Undecaprenyl diphosphate → H+ + phosphate + Undecaprenyl phosphate  (cytoplasm)

15. Teichoic acid glucose substituted export (TECAGE)
   Peptidoglycan polymer (n-1 subunits) + Prenol-45n teichoic acid-glucose substituted ⇌ glycerol teichoic acid (n=45), linked, glucose substituted + Undecaprenyl phosphate  (cytoplasm)

16. Teichoic acid unsubstituted export (TECAUE)
   Peptidoglycan polymer (n-1 subunits) + Prenol-45n teichoic acid ⇌ glycerol teichoic acid (n=45), linked, unsubstituted + Undecaprenyl phosphate  (cytoplasm)

17. Polyglycerol-phosphate alpha-glucosyltransferase (PGPGT)
   Prenol-45n teichoic acid + 45 UDPglucose ⇌ 45 H+ + Prenol-45n teichoic acid-glucose substituted + 45 UDP  (cytoplasm)
   Genes: HMPREF0507_RS11590

18. Ethanolamine ammonia-lyase (ETHAAL), EC 4.3.1.7
   Ethanolamine → Acetaldehyde + Ammonium  (cytoplasm)
   Genes: HMPREF0507_RS02925 or WP_005720012.1

19. glucosamine-1-phosphate N-acetyltransferase (G1PACT), EC 2.3.1.157
   Acetyl-CoA + D-Glucosamine 1-phosphate → N-Acetyl-D-glucosamine 1-phosphate + CoA + H+  (cytoplasm)
   Genes: 575596.3.537_5_4.peg

20. glutamine synthetase (uaaAgld) (GLNSP1), EC 6.3.1.2
   ATP + Ammonium + Undecaprenyl-diphospho-N-acetylmuramoyl-(N-acetylglucosamine)-L-alanyl-D-glutamyl-L-lysyl-D-alanyl-D-alanine → ADP + H+ + phosphate + Undecaprenyl-diphospho-N-acetylmuramoyl-(N-acetylglucosamine)-L-alanyl-D-glutaminyl-L-lysyl-D-alanyl-D-alanine  (cytoplasm)
   Genes: HMPREF0507_RS04785

21. Hexadecanoyl(palmitoyl)-glycerol-3-phosphate O-acyltransferase (HDG3PACT)
   Glycerol 3-phosphate + fa6coa,Iso-C16:0 CoA Isohexadecanoyl-CoA ⇌ 1-hexadecanoyl-sn-glycerol 3-phosphate + CoA  (cytoplasm)
   Genes: HMPREF0507_RS05620 and HMPREF0507_RS07105

22. phosphoglucosamine mutase (PGAMT), EC 5.4.2.10
   D-Glucosamine 1-phosphate ⇌ D-Glucosamine 6-phosphate  (cytoplasm)
   Genes: 575596.3.131_3.peg or 575596.3.166_3.peg

23. Stearoyl-glycerol-3-phosphate O-acyltransferase (SGAT)
   Glycerol 3-phosphate + Stearoyl-CoA (n-C18:0CoA) → 1-octadecanoyl-sn-glycerol 3-phosphate + CoA  (cytoplasm)
   Genes: HMPREF0507_RS05620 and HMPREF0507_RS07105

24. Tetradecanoyl-CoA(myristoyl)-glycerol-3-phosphate O-acyltransferase (TDG3PACT)
   Glycerol 3-phosphate + Tetradecanoyl-CoA (n-C14:0CoA) ⇌ 1-tetradecanoyl-sn-glycerol 3-phosphate + CoA  (cytoplasm)
   Genes: HMPREF0507_RS05620 and HMPREF0507_RS07105

25. myristoyl-lipoteichoic acid synthesis (n=24), linked, unsubstituted (TECA1S140), EC 2.7.8.12
   24 CDPglycerol + Diglucosyl-1,2 dimyristoylglycerol ⇌ 24 CMP + 24 H+ + Myristoyllipoteichoic acid (n=24), linked, unsubstituted  (cytoplasm)
   Genes: HMPREF0507_RS11565

26. Myristoyl-lipoteichoic acid synthesis n=24 linked glucose substituted (TECA2S140)
   Myristoyllipoteichoic acid (n=24), linked, unsubstituted + 24 UDPglucose ⇌ 24 H+ + Myristoyllipoteichoic acid (n=24), linked, glucose substituted + 24 UDP  (cytoplasm)
   Genes: HMPREF0507_RS11590

27. Myristoyl-lipoteichoic acid synthesis n=24 unlinked D-alanine substituted (TECA3S140)
   24 D-alanine + 24 ATP + Myristoyllipoteichoic acid (n=24), linked, unsubstituted → 24 AMP + 24 H2O + Myristoyllipoteichoic acid (n=24), linked, D-alanine substituted + 24 Diphosphate  (cytoplasm)
   Genes: HMPREF0507_RS03050

28. myristoyl-lipoteichoic acid synthesis (n=24), linked, N-acetylglucosamine substituted (TECA5S140), EC 2.7.8.-
   Myristoyllipoteichoic acid (n=24), linked, unsubstituted + 24 UDP-N-acetyl-alpha-D-glucosamine(2-) ⇌ 24 H+ + Myristoyllipoteichoic acid (n=24), linked, N-acetyl-D-glucosamine + 24 UDP  (cytoplasm)
   Genes: HMPREF0507_RS01770

29. palmitoyl-lipoteichoic acid synthesis (n=24), linked, unsubstituted (TECA1S160), EC 2.7.8.12
   24 CDPglycerol + Diglucosyl-1,2 dipalmitoylglycerol ⇌ 24 CMP + 24 H+ + Palmitoyllipoteichoic acid (n=24), linked, unsubstituted  (cytoplasm)
   Genes: HMPREF0507_RS11565

30. Palmitoyl-lipoteichoic acid synthesis n=24 linked glucose substituted (TECA2S160)
   Palmitoyllipoteichoic acid (n=24), linked, unsubstituted + 24 UDPglucose ⇌ 24 H+ + Palmitoyllipoteichoic acid (n=24), linked, glucose substituted + 24 UDP  (cytoplasm)
   Genes: HMPREF0507_RS11590

31. Palmitoyl-lipoteichoic acid synthesis n=24 unlinked D-alanine substituted (TECA3S160)
   24 D-alanine + 24 ATP + Palmitoyllipoteichoic acid (n=24), linked, unsubstituted → 24 AMP + 24 H2O + Palmitoyllipoteichoic acid (n=24), linked, D-alanine substituted + 24 Diphosphate  (cytoplasm)
   Genes: HMPREF0507_RS03050

32. palmitoyl-lipoteichoic acid synthesis (n=24), linked, N-acetylglucosamine substituted (TECA5S160), EC 2.7.8.-
   Palmitoyllipoteichoic acid (n=24), linked, unsubstituted + 24 UDP-N-acetyl-alpha-D-glucosamine(2-) ⇌ 24 H+ + Palmitoyllipoteichoic acid (n=24), linked, N-acetyl-D-glucosamine + 24 UDP  (cytoplasm)
   Genes: HMPREF0507_RS01770

33. stearoyl-lipoteichoic acid synthesis (n=24), linked, unsubstituted (TECA1S180), EC 2.7.8.12
   24 CDPglycerol + Diglucosyl-1,2 distearoylglycerol ⇌ 24 CMP + 24 H+ + Stearoyllipoteichoic acid (n=24), linked, unsubstituted  (cytoplasm)
   Genes: HMPREF0507_RS11565

34. Stearoyl-lipoteichoic acsd synthesis n=24 linked glucose substituted (TECA2S180)
   Stearoyllipoteichoic acid (n=24), linked, unsubstituted + 24 UDPglucose ⇌ 24 H+ + Stearoyllipoteichoic acid (n=24), linked, glucose substituted + 24 UDP  (cytoplasm)
   Genes: HMPREF0507_RS11590

35. Stearoyl-lipoteichoic acid synthesis n=24 unlinked D-alanine substituted (TECA3S180)
   24 D-alanine + 24 ATP + Stearoyllipoteichoic acid (n=24), linked, unsubstituted → 24 AMP + 24 H2O + 24 Diphosphate + Stearoyllipoteichoic acid (n=24), linked, D-alanine substituted  (cytoplasm)
   Genes: HMPREF0507_RS03050

36. stearoyl-lipoteichoic acid synthesis (n=24), linked, N-acetylglucosamine substituted (TECA5S180), EC 2.7.8.-
   Stearoyllipoteichoic acid (n=24), linked, unsubstituted + 24 UDP-N-acetyl-alpha-D-glucosamine(2-) ⇌ 24 H+ + Stearoyllipoteichoic acid (n=24), linked, N-acetyl-D-glucosamine + 24 UDP  (cytoplasm)
   Genes: HMPREF0507_RS01770

37. anteisopentadecanoyl-lipoteichoic acid synthesis (n=24), linked, unsubstituted (TECA1SAI15), EC 2.7.8.12
   24 CDPglycerol + Diglucosyl-1,2 dianteisopentadecanoylglycerol ⇌ Anteisopentadecanoyllipoteichoic acid (n=24), linked, unsubstituted + 24 CMP + 24 H+  (cytoplasm)
   Genes: HMPREF0507_RS11565

38. Anteisopentadecanoyl-lipoteichoic acid synthesis n=24 linked glucose substituted (TECA2SAI15)
   Anteisopentadecanoyllipoteichoic acid (n=24), linked, unsubstituted + 24 UDPglucose ⇌ Anteisopentadecanoyllipoteichoic acid (n=24), linked, glucose substituted + 24 H+ + 24 UDP  (cytoplasm)
   Genes: HMPREF0507_RS11590

39. Anteisopentadecanoyl-lipoteichoic acid synthesis n=24 unlinked D-alanine substituted (TECA3SAI15)
   Anteisopentadecanoyllipoteichoic acid (n=24), linked, unsubstituted + 24 D-alanine + 24 ATP → Anteisopentadecanoyllipoteichoic acid (n=24), linked, D-alanine substituted + 24 AMP + 24 H2O + 24 Diphosphate  (cytoplasm)
   Genes: HMPREF0507_RS03050

40. anteisopentadecanoyl-lipoteichoic acid synthesis (n=24), linked, N-acetylglucosamine substituted (TECA5SAI15), EC 2.7.8.-
   Anteisopentadecanoyllipoteichoic acid (n=24), linked, unsubstituted + 24 UDP-N-acetyl-alpha-D-glucosamine(2-) ⇌ Anteisopentadecanoyllipoteichoic acid (n=24), linked, N-acetyl-D-glucosamine + 24 H+ + 24 UDP  (cytoplasm)
   Genes: HMPREF0507_RS01770

41. anteisoheptadecanoyl-lipoteichoic acid synthesis (n=24), linked, unsubstituted (TECA1SAI17), EC 2.7.8.12
   24 CDPglycerol + Diglucosyl-1,2 dianteisoheptadecanoylglycerol ⇌ Anteisoheptadecanoyllipoteichoic acid (n=24), linked, unsubstituted + 24 CMP + 24 H+  (cytoplasm)
   Genes: HMPREF0507_RS11565

42. Anteisoheptadecanoyl-lipoteichoic acid synthesis n=24 linked glucose substituted (TECA2SAI17)
   Anteisoheptadecanoyllipoteichoic acid (n=24), linked, unsubstituted + 24 UDPglucose ⇌ Anteisoheptadecanoyllipoteichoic acid (n=24), linked, glucose substituted + 24 H+ + 24 UDP  (cytoplasm)
   Genes: HMPREF0507_RS11590

43. Anteisoheptadecanoyl-lipoteichoic acid synthesis n=24 unlinked D-alanine substituted (TECA3SAI17)
   Anteisoheptadecanoyllipoteichoic acid (n=24), linked, unsubstituted + 24 D-alanine + 24 ATP → Anteisoheptadecanoyllipoteichoic acid (n=24), linked, D-alanine substituted + 24 AMP + 24 H2O + 24 Diphosphate  (cytoplasm)
   Genes: HMPREF0507_RS03050

44. anteisoheptadecanoyl-lipoteichoic acid synthesis (n=24), linked, N-acetylglucosamine substituted (TECA5SAI17), EC 2.7.8.-
   Anteisoheptadecanoyllipoteichoic acid (n=24), linked, unsubstituted + 24 UDP-N-acetyl-alpha-D-glucosamine(2-) ⇌ Anteisoheptadecanoyllipoteichoic acid (n=24), linked, N-acetyl-D-glucosamine + 24 H+ + 24 UDP  (cytoplasm)
   Genes: HMPREF0507_RS01770

45. isotetradecanoyl-lipoteichoic acid synthesis (n=24), linked, unsubstituted (TECA1SI14), EC 2.7.8.12
   24 CDPglycerol + Diglucosyl-1,2 diisotetradecanoylglycerol ⇌ 24 CMP + 24 H+ + Isotetradecanoyllipoteichoic acid (n=24), linked, unsubstituted  (cytoplasm)
   Genes: HMPREF0507_RS11565

46. Isotetradecanoyl-lipoteichoic acid synthesis n=24 linked glucose substituted (TECA2SI14)
   Isotetradecanoyllipoteichoic acid (n=24), linked, unsubstituted + 24 UDPglucose ⇌ 24 H+ + Isotetradecanoyllipoteichoic acid (n=24), linked, glucose substituted + 24 UDP  (cytoplasm)
   Genes: HMPREF0507_RS11590

47. Isotetradecanoyl-lipoteichoic acid synthesis n=24 unlinked D-alanine substituted (TECA3SI14)
   24 D-alanine + 24 ATP + Isotetradecanoyllipoteichoic acid (n=24), linked, unsubstituted → 24 AMP + 24 H2O + Isotetradecanoyllipoteichoic acid (n=24), linked, D-alanine substituted + 24 Diphosphate  (cytoplasm)
   Genes: HMPREF0507_RS03050

48. isotetradecanoyl-lipoteichoic acid synthesis (n=24), linked, N-acetylglucosamine substituted (TECA5SI14), EC 2.7.8.-
   Isotetradecanoyllipoteichoic acid (n=24), linked, unsubstituted + 24 UDP-N-acetyl-alpha-D-glucosamine(2-) ⇌ 24 H+ + Isotetradecanoyllipoteichoic acid (n=24), linked, N-acetyl-D-glucosamine + 24 UDP  (cytoplasm)
   Genes: HMPREF0507_RS01770

49. isopentadecanoyl-lipoteichoic acid synthesis (n=24), linked, unsubstituted (TECA1SI15), EC 2.7.8.12
   24 CDPglycerol + Diglucosyl-1,2 diisopentadecanoylglycerol ⇌ 24 CMP + 24 H+ + Isopentadecanoyllipoteichoic acid (n=24), linked, unsubstituted  (cytoplasm)
   Genes: HMPREF0507_RS11565

50. Isopentadecanoyl-lipoteichoic acid synthesis n=24 linked glucose substituted (TECA2SI15)
   Isopentadecanoyllipoteichoic acid (n=24), linked, unsubstituted + 24 UDPglucose ⇌ 24 H+ + Isopentadecanoyllipoteichoic acid (n=24), linked, glucose substituted + 24 UDP  (cytoplasm)
   Genes: HMPREF0507_RS11590

51. Isopentadecanoyl-lipoteichoic acid synthesis n=24 unlinked D-alanine substituted (TECA3SI15)
   24 D-alanine + 24 ATP + Isopentadecanoyllipoteichoic acid (n=24), linked, unsubstituted → 24 AMP + 24 H2O + Isopentadecanoyllipoteichoic acid (n=24), linked, D-alanine substituted + 24 Diphosphate  (cytoplasm)
   Genes: HMPREF0507_RS03050

52. isopentadecanoyl-lipoteichoic acid synthesis (n=24), linked, N-acetylglucosamine substituted (TECA5SI15), EC 2.7.8.-
   Isopentadecanoyllipoteichoic acid (n=24), linked, unsubstituted + 24 UDP-N-acetyl-alpha-D-glucosamine(2-) ⇌ 24 H+ + Isopentadecanoyllipoteichoic acid (n=24), linked, N-acetyl-D-glucosamine + 24 UDP  (cytoplasm)
   Genes: HMPREF0507_RS01770

53. isohexadecanoyl-lipoteichoic acid synthesis (n=24), linked, unsubstituted (TECA1SI16), EC 2.7.8.12
   24 CDPglycerol + Diglucosyl-1,2 diisohexadecanoylglycerol ⇌ 24 CMP + 24 H+ + Isohexadecanoyllipoteichoic acid (n=24), linked, unsubstituted  (cytoplasm)
   Genes: HMPREF0507_RS11565

54. Isohexadecanoyl-lipoteichoic acid synthesis n=24 linked glucose substituted (TECA2SI16)
   Isohexadecanoyllipoteichoic acid (n=24), linked, unsubstituted + 24 UDPglucose ⇌ 24 H+ + Isohexadecanoyllipoteichoic acid (n=24), linked, glucose substituted + 24 UDP  (cytoplasm)
   Genes: HMPREF0507_RS11590

55. Isohexadecanoyl-lipoteichoic acid synthesis n=24 unlinked D-alanine substituted (TECA3SI16)
   24 D-alanine + 24 ATP + Isohexadecanoyllipoteichoic acid (n=24), linked, unsubstituted → 24 AMP + 24 H2O + Isohexadecanoyllipoteichoic acid (n=24), linked, D-alanine substituted + 24 Diphosphate  (cytoplasm)
   Genes: HMPREF0507_RS03050

56. isohexadecanoyl-lipoteichoic acid synthesis (n=24), linked, N-acetylglucosamine substituted (TECA5SI16), EC 2.7.8.-
   Isohexadecanoyllipoteichoic acid (n=24), linked, unsubstituted + 24 UDP-N-acetyl-alpha-D-glucosamine(2-) ⇌ 24 H+ + Isohexadecanoyllipoteichoic acid (n=24), linked, N-acetyl-D-glucosamine + 24 UDP  (cytoplasm)
   Genes: HMPREF0507_RS01770

57. isoheptadecanoyl-lipoteichoic acid synthesis (n=24), linked, unsubstituted (TECA1SI17), EC 2.7.8.12
   24 CDPglycerol + Diglucosyl-1,2 diisoheptadecanoylglycerol ⇌ 24 CMP + 24 H+ + Isoheptadecanoyllipoteichoic acid (n=24), linked, unsubstituted  (cytoplasm)
   Genes: HMPREF0507_RS11565

58. Isoheptadecanoyl-lipoteichoic acid synthesis n=24 linked glucose substituted (TECA2SI17)
   Isoheptadecanoyllipoteichoic acid (n=24), linked, unsubstituted + 24 UDPglucose ⇌ 24 H+ + Isoheptadecanoyllipoteichoic acid (n=24), linked, glucose substituted + 24 UDP  (cytoplasm)
   Genes: HMPREF0507_RS11590

59. Isoheptadecanoyl-lipoteichoic acid synthesis n=24 unlinked D-alanine substituted (TECA3SI17)
   24 D-alanine + 24 ATP + Isoheptadecanoyllipoteichoic acid (n=24), linked, unsubstituted → 24 AMP + 24 H2O + Isoheptadecanoyllipoteichoic acid (n=24), linked, D-alanine substituted + 24 Diphosphate  (cytoplasm)
   Genes: HMPREF0507_RS03050

60. isoheptadecanoyl-lipoteichoic acid synthesis (n=24), linked, N-acetylglucosamine substituted (TECA5SI17), EC 2.7.8.-
   Isoheptadecanoyllipoteichoic acid (n=24), linked, unsubstituted + 24 UDP-N-acetyl-alpha-D-glucosamine(2-) ⇌ 24 H+ + Isoheptadecanoyllipoteichoic acid (n=24), linked, N-acetyl-D-glucosamine + 24 UDP  (cytoplasm)
   Genes: HMPREF0507_RS01770

61. UDP-N-acetylenolpyruvoylglucosamine reductase (UAPGR), EC 1.1.1.158
   H+ + NADPH + UDP-N-acetyl-3-O-(1-carboxyvinyl)-D-glucosamine → NADP+ + UDP-N-acetylmuramate  (cytoplasm)
   Genes: HMPREF0507_RS01560 or WP_005718707.1

62. UDP-N-acetylmuramoyl-L-alanine synthetase (UAMAS), EC 6.3.2.8
   L-alanine + ATP + UDP-N-acetylmuramate → ADP + H+ + phosphate + UDP-N-acetylmuramoyl-L-alanine  (cytoplasm)
   Genes: HMPREF0507_RS04290

63. UDP-N-acetylmuramoyl-L-alanyl-D-glutamate synthetase (UAMAGS), EC 6.3.2.9
   ATP + D-Glutamate + UDP-N-acetylmuramoyl-L-alanine → ADP + H+ + phosphate + UDP-N-acetylmuramoyl-L-alanyl-D-glutamate  (cytoplasm)
   Genes: HMPREF0507_RS00180 or murD

64. UDP-N-acetylmuramoyl-L-alanyl-D-glutamate:L-lysine ligase (AMAGLL)
   ATP + L-lysine + UDP-N-acetylmuramoyl-L-alanyl-D-glutamate ⇌ ADP + H+ + phosphate + UDP-N-acetylmuramoyl-L-alanyl-alpha-D-glutamyl-L-lysine  (cytoplasm)
   Genes: WP_005722218.1 or HMPREF0507_RS04755

65. UDP-N-acetylmuramoyl-L-alanyl-D-glutamyl-meso-2,6-diaminopimelate synthetase (UAAGDS), EC 6.3.2.13
   meso-2,6-Diaminoheptanedioate + ATP + UDP-N-acetylmuramoyl-L-alanyl-D-glutamate → ADP + H+ + phosphate + UDP-N-acetylmuramoyl-L-alanyl-D-gamma-glutamyl-meso-2,6-diaminopimelate  (cytoplasm)

66. UDP-N-acetylmuramoyl-L-alanyl-D-glutamyl-meso-2,6-diaminopimeloyl-D-alanyl-D-alanine synthetase (UGMDDS), EC 6.3.2.15
   D-Alanyl-D-alanine + ATP + UDP-N-acetylmuramoyl-L-alanyl-D-gamma-glutamyl-meso-2,6-diaminopimelate → ADP + H+ + phosphate + UDP-N-acetylmuramoyl-L-alanyl-D-glutamyl-meso-2,6-diaminopimeloyl-D-alanyl-D-alanine  (cytoplasm)

67. Undecaprenyl diphosphate synthase (UDCPDPS), EC 2.5.1.31
   Farnesyl diphosphate + 8 Isopentenyl diphosphate → 8 Diphosphate + Undecaprenyl diphosphate  (cytoplasm)
   Genes: HMPREF0507_RS05830

68. URFGTT, EC 2.1.1.-
   2-Octaprenyl-6-methoxy-1,4-benzoquinone + S-Adenosyl-L-methionine → 2-Octaprenyl-3-methyl-6-methoxy-1,4-benzoquinone + S-Adenosyl-L-homocysteine + H+  (cytoplasm)
   Genes: 575596.3.1485_13.peg